A KEGG organism pathway
Organism: Bradyrhizobium sp. NDS-1 (Prokaryotes > Bacteria > Alphaproteobacteria > Bradyrhizobium)
Genes are placed on KEGG's reference pathway by orthology. The organism may not use every step.
Only part of this genome's gene assignments is listed here.

## Reaction sequence 1 (genes listed for only part of it)
1. D-Glyceraldehyde 3-phosphate + Pyruvate <=> 1-Deoxy-D-xylulose 5-phosphate. Reaction R05636.
2. 1-Deoxy-D-xylulose 5-phosphate => 2-C-Methyl-D-erythritol 4-phosphate. 2-C-Methyl-D-erythritol 4-phosphate + NADP+ <=> 1-Deoxy-D-xylulose 5-phosphate + NADPH + H+ (R05688, EC 1.1.1.267). Catalysed by 1-deoxy-D-xylulose-5-phosphate reductoisomerase: dxr (RX330_18365).
3. 2-C-Methyl-D-erythritol 4-phosphate => 4-(Cytidine 5'-diphospho)-2-C-methyl-D-erythritol. 2-C-Methyl-D-erythritol 4-phosphate + CTP <=> 4-(Cytidine 5'-diphospho)-2-C-methyl-D-erythritol + Diphosphate (R05633, EC 2.7.7.60). Catalysed by 2-C-methyl-D-erythritol 4-phosphate cytidylyltransferase / 2-C-methyl-D-erythritol 2,4-cyclodiphosphate synthase: RX330_20010.
4. 4-(Cytidine 5'-diphospho)-2-C-methyl-D-erythritol => 2-Phospho-4-(cytidine 5'-diphospho)-2-C-methyl-D-erythritol. Reaction R05634.
5. 2-Phospho-4-(cytidine 5'-diphospho)-2-C-methyl-D-erythritol => 2-C-Methyl-D-erythritol 2,4-cyclodiphosphate. 2-Phospho-4-(cytidine 5'-diphospho)-2-C-methyl-D-erythritol <=> 2-C-Methyl-D-erythritol 2,4-cyclodiphosphate + CMP (R05637, EC 4.6.1.12). Catalysed by 2-C-methyl-D-erythritol 4-phosphate cytidylyltransferase / 2-C-methyl-D-erythritol 2,4-cyclodiphosphate synthase: RX330_20010.
6. 2-C-Methyl-D-erythritol 2,4-cyclodiphosphate => 1-Hydroxy-2-methyl-2-butenyl 4-diphosphate. 2-C-Methyl-D-erythritol 2,4-cyclodiphosphate + 2 Reduced ferredoxin <=> 1-Hydroxy-2-methyl-2-butenyl 4-diphosphate + H2O + 2 Oxidized ferredoxin (R08689, EC 1.17.7.1). Catalysed by (E)-4-hydroxy-3-methylbut-2-enyl-diphosphate synthase: ispG (RX330_35280). Alternatively: 1-Hydroxy-2-methyl-2-butenyl 4-diphosphate + H2O + Oxidized flavodoxin <=> 2-C-Methyl-D-erythritol 2,4-cyclodiphosphate + Reduced flavodoxin (R10859, EC 1.17.7.3). Catalysed by (E)-4-hydroxy-3-methylbut-2-enyl-diphosphate synthase: ispG.
7. 1-Hydroxy-2-methyl-2-butenyl 4-diphosphate => Isopentenyl diphosphate. Reaction R05884.
8. Isopentenyl diphosphate <=> Dimethylallyl diphosphate. Reaction R01123.

The pathway described above: Terpenoid backbone biosynthesis - Bradyrhizobium sp. NDS-1
KEGG pathway bran00900
Class: Metabolism > Metabolism of terpenoids and polyketides
